A KEGG organism pathway
Organism: Helicobacter pylori B8 (Prokaryotes > Bacteria > Campylobacterota > Helicobacter)
Derived from the reference map by orthology, which does not show that the pathway is active here.

## Reactions
  Acrylamide => Acrylic acid. Acrylic acid + Ammonia <=> Acrylamide + H2O (R05551, EC 3.5.1.4). Catalysed by amidase: aimE3 (HPB8_1268).
  2-Phenylacetamide => Phenylacetic acid. 2-Phenylacetamide + H2O <=> Phenylacetic acid + Ammonia (R02540, EC 3.5.1.4). Catalysed by amidase: aimE3.

The pathway described above: Styrene degradation - Helicobacter pylori B8
KEGG pathway hpl00643
Class: Metabolism > Xenobiotics biodegradation and metabolism
